Aminobenzoate degradation in Desulfovibrio vulgaris subsp. vulgaris (strain DP4)
Subsystem of Path2Models BMID000000140251, a genome-scale metabolic model of Desulfovibrio vulgaris subsp. vulgaris (strain DP4). It holds 2 reactions and 1 gene.
The model assigns no subsystems; reactions are grouped by the KEGG pathway of their KEGG reaction, so a group may be only a fragment of its pathway. Arrows are two-way because the pipeline did not curate directions.

- H2O + Benzoyl phosphate <-> 2 H(+) + benzoate + phosphate in the intracellular. Benzoyl phosphate phosphohydrolase (EC 3.6.1.7), encoded by Dvul_1865.
- H2O + crotonoyl-CoA(4-) <-> (S)-3-hydroxybutanoyl-CoA(4-) in the intracellular. (S)-3-Hydroxybutanoyl-CoA hydro-lyase (EC 4.2.1.-, 4.2.1.116, 4.2.1.17, 4.2.1.55), no gene assigned.